One subsystem of AGORA2 Salmonella enterica subsp enterica serovar Typhi str CT18, a genome-scale metabolic model of Salmonella enterica subsp enterica serovar Typhi str CT18, version 2.01: 84 reactions and 75 genes.

1. 2,3-Cyclic UMP 3-nucleotidohydrolase, EC 3.1.4.16
   2,3-cyclic UMP(1-) + H2O => 3-UMP(2-) + H+  (cytosol)
   Genes: NP_458839.1 or STY4761

2. 2,3-Cyclic CMP 3-nucleotidohydrolase, EC 3.1.4.16
   2,3-Cyclic CMP + H2O => 3-cmp + H+  (cytosol)
   Genes: STY4761 or NP_458839.1

3. 2,3-Cyclic AMP 3-nucleotidohydrolase, EC 3.1.4.16
   2,3-Cyclic AMP + H2O => 3-AMP(2-) + H+  (cytosol)
   Genes: NP_458839.1 or STY4761

4. 2,3-Cyclic GMP 3-nucleotidohydrolase, EC 3.1.4.16
   2,3-Cyclic GMP + H2O => 3-GMP + H+  (cytosol)
   Genes: STY4761 or NP_458839.1

5. Adenylate Kinase, EC 2.7.4.3
   AMP + ATP <=> 2 ADP  (cytosol)
   Genes: 220341.7.534_17.peg

6. Adentylate Kinase (GTP), EC 2.7.4.10, 2.7.4.4
   AMP + GTP <=> ADP + GDP  (cytosol)
   Genes: 220341.7.534_17.peg

7. Adenylate Cyclase, EC 4.6.1.1
   ATP => 3,5-cyclic AMP(1-) + Diphosphate  (cytosol)
   Genes: (STY3381 or STY3620 or NP_457593.1 or NP_457812.1) or (NP_457812.1 or NP_457593.1 or STY3620 or STY3381)

8. 3, 5-Cyclic-Nucleotide Phosphodiesterase, EC 3.1.4.17, 3.1.4.53
   3,5-cyclic AMP(1-) + H2O => AMP + H+  (cytosol)
   Genes: STY3361

9. ADPribose Diphosphatase, EC 3.6.1.13
   ADPribose + H2O => AMP + 2 H+ + alpha-D-Ribose 5-phosphate  (cytosol)
   Genes: STY3363 or NP_457577.1

10. AMP nucleosidase, EC 3.2.2.4
   AMP + H2O => Adenine + alpha-D-Ribose 5-phosphate  (cytosol)
   Genes: STY2211 or NP_456562.1

11. Purine-Nucleoside Phosphorylase (Adenosine), EC 2.4.2.1
   Adenosine + phosphate <=> Adenine + alpha-D-Ribose 1-phosphate  (cytosol)
   Genes: (NP_458982.1 or STY4921) or (STY2658 or NP_456959.1)

12. Purine-Nucleoside Phosphorylase (Xanthosine), EC 2.4.2.-, 2.4.2.1
   phosphate + xanthosine <=> alpha-D-Ribose 1-phosphate + Xanthine  (cytosol)
   Genes: (NP_458982.1 or STY4921) or (NP_456959.1 or STY2658)

13. Ap4A hydrolase, EC 3.6.1.41
   P(1),P(4)-bis(5-adenosyl) tetraphosphate(4-) + H2O => 2 ADP + 2 H+  (cytosol)
   Genes: STY0103

14. 3, 5-Bisphosphate Nucleotidase, EC 3.1.3.7, 3.1.3.97
   H2O + adenosine 3,5-bismonophosphate(4-) => AMP + phosphate  (cytosol)
   Genes: STY4762 or NP_455219.1

15. 3,5-Cyclic-nucleotide 5-nucleotidohydrolase
   3,5-Cyclic nucleotide + H2O <=> Nucleoside 5-phosphate  (cytosol)
   Genes: STY3361

16. ATPcytidine 5-Phosphotransferase, EC 2.7.1.213, 2.7.1.48
   ATP + Cytidine => ADP + CMP + H+  (cytosol)
   Genes: STY2335 or NP_456668.1 or STY3117

17. cytidine kinase (GTP), EC 2.7.1.213, 2.7.1.48
   Cytidine + GTP => CMP + GDP + H+  (cytosol)
   Genes: STY2335 or NP_456668.1 or STY3117

18. Cytidylate Kinase (CMP), EC 2.7.4.14, 2.7.4.25
   ATP + CMP <=> ADP + CDP  (cytosol)
   Genes: STY0980 or NP_455467.1

19. adenylate kinase (CTP)
   AMP + CTP <=> ADP + CDP  (cytosol)
   Genes: 220341.7.534_17.peg

20. Nucleoside-Diphosphate Kinase (ATP:CDP), EC 2.7.4.6
   ATP + CDP <=> ADP + CTP  (cytosol)
   Genes: NP_457058.1 or STY2771

21. dCTP deaminase, EC 3.5.4.13
   CTP + H2O + H+ => Ammonium + UTP  (cytosol)
   Genes: NP_456667.1 or STY2334

22. CTP Synthase (NH3), EC 6.3.4.2
   ATP + Ammonium + UTP => ADP + CTP + 2 H+ + phosphate  (cytosol)
   Genes: STY3082 or STY3470

23. ribonucleoside-triphosphate reductase (CTP), EC 1.17.4.2
   CTP + Reduced thioredoxin => dCTP + H2O + Oxidized thioredoxin  (cytosol)
   Genes: STY4791

24. adenylate kinase (dCTP)
   AMP + dCTP <=> ADP + dCDP  (cytosol)
   Genes: 220341.7.534_17.peg

25. Cytidylate Kinase (dCMP), EC 2.7.4.13, 2.7.4.14, 2.7.4.25
   ATP + dCMP <=> ADP + dCDP  (cytosol)
   Genes: STY0980 or NP_455467.1

26. Nucleoside-Diphosphate Kinase (ATP:dCDP), EC 2.7.4.6
   ATP + dCDP <=> ADP + dCTP  (cytosol)
   Genes: NP_457058.1 or STY2771

27. dCTP deaminase, EC 3.5.4.13
   dCTP + H2O + H+ => dUTP + Ammonium  (cytosol)
   Genes: STY2334 or NP_456667.1

28. adenylate kinase (dUTP)
   AMP + dUTP <=> ADP + dUDP  (cytosol)
   Genes: 220341.7.534_17.peg

29. Nucleoside-Diphosphate Kinase (ATP:dUDP), EC 2.7.4.6
   ATP + dUDP <=> ADP + dUTP  (cytosol)
   Genes: STY2771 or NP_457058.1

30. ATP:dUMP Phosphotransferase, EC 3.2.1.18
   ATP + dUMP <=> ADP + dUDP  (cytosol)
   Genes: STY4052

31. UTPcytidine 5-phosphotransferase, EC 2.7.1.48
   Cytidine + UTP => CMP + H+ + UDP  (cytosol)
   Genes: STY2335 or NP_456668.1 or STY3117

32. Nucleoside-Diphosphate Kinase (ATP:UDP), EC 2.7.4.6
   ATP + UDP <=> ADP + UTP  (cytosol)
   Genes: 220341.7.2813_16.peg

33. ribonucleoside-triphosphate reductase (UTP), EC 1.17.4.2
   Reduced thioredoxin + UTP => dUTP + H2O + Oxidized thioredoxin  (cytosol)
   Genes: STY4791

34. Uridine triphosphate:AMP phosphotransferase, EC 2.7.4.10
   AMP + UTP <=> ADP + UDP  (cytosol)
   Genes: 220341.7.534_17.peg

35. Ribonucleoside-Diphosphate Reductase (CDP), EC 1.17.4.1
   CDP + Reduced thioredoxin => dCDP + H2O + Oxidized thioredoxin  (cytosol)
   Genes: (HCM2.0121c or STY2507) or (STY2931 and STY2933 and STY2932) or (HCM2.0122c or STY2506)

36. Deoxyguanylate Kinase (dGMP:ATP), EC 2.7.4.12, 2.7.4.13, 2.7.4.8
   ATP + dGMP <=> ADP + dGDP  (cytosol)
   Genes: STY4052 or STY4052

37. adenylate kinase (dGTP)
   AMP + dGTP <=> ADP + dGDP  (cytosol)
   Genes: 220341.7.534_17.peg

38. Nucleoside-Diphosphate Kinase (ATP:dGDP), EC 2.7.4.6
   ATP + dGDP <=> ADP + dGTP  (cytosol)
   Genes: NP_457058.1 or STY2771

39. Nucleoside triphosphate tripolyhydrolase, EC 3.1.5.1
   dGTP + H2O => Deoxyguanosine + triphosphate(5-)  (cytosol)
   Genes: NP_454816.1

40. adenylate kinase (Inorganic triphosphate), EC 2.7.4.3
   AMP + triphosphate(5-) <=> ADP + Diphosphate  (cytosol)
   Genes: STY0532 or NP_455084.1

41. Deoxyuridine Kinase (ATP:Deoxyuridine), EC 2.7.1.145, 2.7.1.21
   ATP + Deoxyuridine => ADP + dUMP + H+  (cytosol)
   Genes: (STY1301 or NP_455750.1) or NP_457322.1

42. Thymidylate Synthase, EC 2.1.1.45
   dUMP + 5,10-Methylenetetrahydrofolate => 7,8-Dihydrofolate + dTMP  (cytosol)
   Genes: 220341.7.3197_20.peg or 220341.7.5414_20.peg

43. DTMP Kinase, EC 2.7.4.12, 2.7.4.13, 2.7.4.9
   ATP + dTMP => ADP + dTDP  (cytosol)
   Genes: NP_455693.1 or STY1239

44. adenylate kinase (dTTP)
   AMP + dTTP <=> ADP + dTDP  (cytosol)
   Genes: 220341.7.534_17.peg

45. Nucleoside-Diphosphate Kinase (ATP:dTDP), EC 2.7.4.6
   ATP + dTDP <=> ADP + dTTP  (cytosol)
   Genes: STY2771 or NP_457058.1

46. Deoxyuridine Phosphorylase, EC 2.4.2.1, 2.4.2.2, 2.4.2.3, 2.4.2.4
   Deoxyuridine + phosphate <=> 2-Deoxy-D-ribose 1-phosphate + uracil  (cytosol)
   Genes: STY4921 or NP_458982.1

47. guanosine-5-triphosphate,3-diphosphate diphosphatase, EC 3.6.1.40
   Guanosine 3-diphosphate 5-triphosphate + H2O => H+ + phosphate + Guanosine 3,5-bis(diphosphate)  (cytosol)
   Genes: STY3641 or NP_457833.1

48. guanosine-3,5-bis(diphosphate) 3-diphosphatase, EC 3.1.7.2
   H2O + Guanosine 3,5-bis(diphosphate) => GDP + Diphosphate  (cytosol)
   Genes: NP_458185.1 or HCM2.0100c or STY3094 or STY4050

49. Inosine hydrolase, EC 3.2.2.8
   H2O + Inosine => Hypoxanthine + D-ribose  (cytosol)
   Genes: STY0060

50. Nucleoside-Diphosphate Kinase (ATP:GDP), EC 2.7.4.6
   ATP + GDP <=> ADP + GTP  (cytosol)
   Genes: NP_457058.1 or STY2771

51. ATP:nucleoside-phosphate phosphotransferase
   ATP + Nucleoside phosphate <=> ADP + Nucleoside diphosphate  (cytosol)
   Genes: STY4052

52. 5-Nucleotidase (dAMP), EC 3.1.3.5, 3.1.3.89
   dAMP(2-) + H2O => 2-deoxyadenosine + phosphate  (cytosol)
   Genes: STY3765 or STY0040 or NP_454644.1

53. Deoxyadenosine Deaminase, EC 3.5.4.4
   2-deoxyadenosine + H2O + H+ => Deoxyinosine + Ammonium  (cytosol)
   Genes: NP_456067.1 or STY1658

54. 5-Nucleotidase (AMP), EC 3.1.3.5
   AMP + H2O => Adenosine + phosphate  (cytosol)
   Genes: NP_454644.1 or STY0040 or STY3765

55. Adenosine Kinase, EC 2.7.1.20, 2.7.1.74
   Adenosine + ATP => ADP + AMP + H+  (cytosol)
   Genes: STY0162 or NP_454754.1

56. 5-Nucleotidase (dGMP), EC 3.1.3.5, 3.1.3.89
   dGMP + H2O => Deoxyguanosine + phosphate  (cytosol)
   Genes: STY3765 or STY0040 or NP_454644.1

57. 3, 5-Cyclic-Nucleotide Phosphodiesterase, EC 3.1.4.17, 3.1.4.35
   3,5-cyclic GMP(1-) + H2O => GMP + H+  (cytosol)
   Genes: STY3361

58. Guanylate Kinase (GMP:ATP), EC 2.7.4.8
   ATP + GMP <=> ADP + GDP  (cytosol)
   Genes: STY4052 or STY4052

59. guanylate kinase (GMPdATP), EC 2.7.4.8
   dATP + GMP <=> dADP + GDP  (cytosol)
   Genes: STY4052

60. adenylate kinase (dATP)
   AMP + dATP <=> ADP + dADP  (cytosol)
   Genes: 220341.7.534_17.peg

61. Nucleoside-Diphosphate Kinase (ATP:dADP), EC 2.7.4.6
   ATP + dADP <=> ADP + dATP  (cytosol)
   Genes: NP_457058.1 or STY2771

62. ATP:AMP Phosphotransferase Ec:2.7.4.11
   ATP + dAMP(2-) <=> ADP + dADP  (cytosol)
   Genes: (STY0532 or NP_455084.1) or NP_456705.1

63. GMP Reductase, EC 1.7.1.7
   GMP + 2 H+ + NADPH => IMP + NADP+ + Ammonium  (cytosol)
   Genes: 220341.7.164.peg

64. Adenylosuccinate Synthase, EC 6.3.4.4
   L-aspartate + GTP + IMP => N6-(1,2-Dicarboxyethyl)-AMP + GDP + 2 H+ + phosphate  (cytosol)
   Genes: 220341.7.4824.peg

65. IMP Dehydrogenase, EC 1.1.1.205
   H2O + IMP + NAD+ => H+ + NADH + Xanthosine 5-phosphate  (cytosol)
   Genes: 220341.7.2790_19.peg

66. GMP Synthase, EC 6.3.5.2
   ATP + L-glutamine + H2O + Xanthosine 5-phosphate => AMP + L-glutamate + GMP + 2 H+ + Diphosphate  (cytosol)
   Genes: 220341.7.2791_17.peg

67. 5-Nucleotidase (GMP), EC 3.1.3.5
   GMP + H2O => Guanosine + phosphate  (cytosol)
   Genes: STY3765 or STY0040 or NP_454644.1

68. Guanosine ribohydrolase, EC 3.2.2.1
   Guanosine + H2O => Guanine + D-ribose  (cytosol)
   Genes: STY0060

69. guanosine kinase, EC 2.7.1.73
   ATP + Guanosine => ADP + GMP + H+  (cytosol)
   Genes: NP_455087.1 or STY0535

70. Guanosine Aminohydrolase, EC 3.5.4.15
   Guanosine + H2O + H+ <=> Ammonium + xanthosine  (cytosol)
   Genes: STY2287

71. Xanthosine hydrolase, EC 3.2.2.8
   H2O + xanthosine => D-ribose + Xanthine  (cytosol)
   Genes: STY0060

72. 5-Nucleotidase (XMP), EC 3.1.3.5
   H2O + Xanthosine 5-phosphate => phosphate + xanthosine  (cytosol)
   Genes: NP_454644.1 or STY0040 or STY3765

73. Ribonucleoside-Diphosphate Reductase (ADP), EC 1.17.4.1
   ADP + Reduced thioredoxin => dADP + H2O + Oxidized thioredoxin  (cytosol)
   Genes: (HCM2.0121c or STY2507) or (STY2932 and STY2933 and STY2931) or (HCM2.0122c or STY2506)

74. Ribonucleoside-Diphosphate Reductase (GDP), EC 1.17.4.1
   GDP + Reduced thioredoxin => dGDP + H2O + Oxidized thioredoxin  (cytosol)
   Genes: (HCM2.0121c or STY2507) or (STY2932 and STY2933 and STY2931) or (STY2506 or HCM2.0122c)

75. Ribonucleoside-Diphosphate Reductase (UDP), EC 1.17.4.1
   Reduced thioredoxin + UDP => dUDP + H2O + Oxidized thioredoxin  (cytosol)
   Genes: (STY2507 or HCM2.0121c) or (STY2931 and STY2933 and STY2932) or (STY2506 or HCM2.0122c)

76. ribonucleoside-triphosphate reductase (ATP), EC 1.17.4.2
   ATP + Reduced thioredoxin => dATP + H2O + Oxidized thioredoxin  (cytosol)
   Genes: STY4791

77. ribonucleoside-triphosphate reductase (GTP), EC 1.17.4.2
   GTP + Reduced thioredoxin => dGTP + H2O + Oxidized thioredoxin  (cytosol)
   Genes: STY4791

78. Sulfate Adenylyltransferase, EC 2.7.7.4
   ATP + H+ + sulfate => 5-adenylyl sulfate(2-) + Diphosphate  (cytosol)
   Genes: 220341.7.3112_9.peg or 220341.7.3113_10.peg

79. Adenylyl-Sulfate Kinase, EC 2.7.1.25
   5-adenylyl sulfate(2-) + ATP => ADP + H+ + Phosphoadenosine phosphosulfate  (cytosol)
   Genes: 220341.7.3111.peg

80. 3, 5-Bisphosphate Nucleotidase (Paps), EC 3.1.3.7
   H2O + Phosphoadenosine phosphosulfate => 5-adenylyl sulfate(2-) + phosphate  (cytosol)
   Genes: NP_455219.1

81. Thymidine Kinase (ATP:Thymidine), EC 2.7.1.145, 2.7.1.21
   ATP + Thymidine => ADP + dTMP + H+  (cytosol)
   Genes: (NP_455750.1 or STY1301) or NP_457322.1

82. UMP Kinase, EC 2.7.4.14, 2.7.4.22, 2.7.4.4
   ATP + UMP <=> ADP + UDP  (cytosol)
   Genes: (STY0532 or NP_455084.1) or STY4052

83. ITPcytidine 5-phosphotransferase, EC 2.7.4.14
   Cytidine + ITP(3-) => CMP + H+ + IDP(3-)  (cytosol)
   Genes: (NP_455467.1 or STY0980) or STY3117

84. Nucleoside-Diphosphate Kinase (ATP:IDP), EC 2.7.4.6
   ATP + IDP(3-) <=> ADP + ITP(3-)  (cytosol)
   Genes: NP_457058.1 or STY2771

Subsystem: Nucleotide interconversion